One subsystem of AGORA2 Helicobacter pylori UM054, a genome-scale metabolic model of Helicobacter pylori UM054, version 2.01: 21 reactions and 20 genes.
Reactions are grouped by the subsystem they have in other AGORA2 strains.

- Acetate + ATP + CoA → Acetyl-CoA + AMP + Diphosphate in the cytoplasm. Acetyl Coenzyme A Synthetase (EC 6.2.1.1), encoded by H265_RS0102355 or WP_024114419.1.
- S-Acetyldihydrolipoamide + CoA ⇌ Acetyl-CoA + dihydrolipoamide in the cytoplasm. pyruvate dehydrogenase (dihydrolipoamide) reversible (EC 2.3.1.12), no gene assigned.
- dihydrolipoamide + NAD+ → H+ + lipoamide + NADH in the cytoplasm. pyruvate dehydrogenase (dihydrolipoamide dehydrogenase) (EC 1.8.1.4), no gene assigned.
- H+ + lipoamide + Pyruvate → S-Acetyldihydrolipoamide + CO2 in the cytoplasm. pyruvate dehydrogenase (lipoamide) (EC 1.2.4.1), no gene assigned.
- Ethanol + NAD+ ⇌ Acetaldehyde + H+ + NADH in the cytoplasm. alcohol dehydrogenase (ethanol) (EC 1.1.1.1, 1.1.1.71), encoded by H265_RS0103925 or H265_RS0103925.
- D-Glycerate 2-phosphate ⇌ H2O + Phosphoenolpyruvate in the cytoplasm. Enolase (EC 4.2.1.11), encoded by 1287062.3.1025_3.peg.
- D-Fructose 1,6-bisphosphate ⇌ Dihydroxyacetone phosphate + Glyceraldehyde 3-phosphate in the cytoplasm. Fructose-Bisphosphate Aldolase (EC 4.1.2.13), encoded by 1287062.3.1072_5.peg.
- Dihydroxyacetone phosphate ⇌ Glyceraldehyde 3-phosphate in the cytoplasm. Triose-Phosphate Isomerase (EC 5.3.1.1), encoded by 1287062.3.1357_45.peg.
- Glyceraldehyde 3-phosphate + NAD+ + phosphate ⇌ 3-Phospho-D-glyceroyl phosphate + H+ + NADH in the cytoplasm. Glyceraldehyde-3-Phosphate Dehydrogenase (EC 1.2.1.12, 1.2.1.59), encoded by 1287062.3.1490_11.peg or 1287062.3.848_11.peg.
- 3-Phospho-D-glyceroyl phosphate ⇌ 2,3-bisphosphonato-D-glycerate(5-) + H+ in the cytoplasm. Diphosphoglyceromutase (EC 5.4.2.4), encoded by H265_RS0101740.
- 3-Phospho-D-glycerate + ATP ⇌ 3-Phospho-D-glyceroyl phosphate + ADP in the cytoplasm. Phosphoglycerate Kinase (EC 2.7.2.3), encoded by 1287062.3.1491_30.peg.
- D-Fructose 1,6-bisphosphate + H2O → D-Fructose 6-phosphate + phosphate in the cytoplasm. Fructose-Bisphosphatase (EC 3.1.3.11), encoded by 1287062.3.207_8.peg.
- beta-D-glucose 6-phosphate ⇌ D-Fructose 6-phosphate in the cytoplasm. beta-D-Glucose 6-phosphate ketol-isomerase (EC 5.3.1.9), encoded by H265_RS0106860 or WP_024115020.1.
- D-Glucose 6-phosphate ⇌ D-Fructose 6-phosphate in the cytoplasm. Glucose-6-Phosphate Isomerase (EC 5.3.1.9), encoded by 1287062.3.1320_27.peg.
- ATP + D-glucose → ADP + D-Glucose 6-phosphate + H+ in the cytoplasm. Hexokinase (D-Glucose:ATP) (EC 2.7.1.1, 2.7.1.2), encoded by WP_024114626.1 or H265_RS0103920.
- D-Glucose 6-phosphate ⇌ beta-D-glucose 6-phosphate in the cytoplasm. alpha-D-Glucose 6-phosphate ketol-isomerase (EC 5.3.1.9), encoded by H265_RS0106860 or WP_024115020.1.
- D-Glucose 1-phosphate ⇌ D-Glucose 6-phosphate in the cytoplasm. Phosphoglucomutase (EC 5.4.2.2, 5.4.2.5, 5.4.2.8), encoded by H265_RS0101740.
- ATP + beta D-glucose → ADP + beta-D-glucose 6-phosphate + H+ in the cytoplasm. ATPD-glucose 6-phosphotransferase (EC 2.7.1.1), encoded by WP_024114626.1 or H265_RS0103920.
- ATP + D-Tagatose 6-phosphate → ADP + H+ + D-Tagatose 1,6-biphosphate in the cytoplasm. Phosphofructokinase (EC 2.7.1.11), encoded by WP_025455365.1.
- D-Glycerate 2-phosphate ⇌ 3-Phospho-D-glycerate in the cytoplasm. Phosphoglycerate Mutase (EC 5.4.2.1, 5.4.2.11, 5.4.2.12), encoded by 1287062.3.668_34.peg.
- ATP + H2O + Pyruvate → AMP + 2 H+ + Phosphoenolpyruvate + phosphate in the cytoplasm. phosphoenolpyruvate synthase (EC 2.7.9.2), encoded by WP_024114839.1 or H265_RS0105450.

Subsystem: Glycolysis/gluconeogenesis